Arginine biosynthesis - Rhizobium sp. N1341
KEGG pathway rhn00220
Organism: Rhizobium sp. N1341 (Prokaryotes > Bacteria > Alphaproteobacteria > Rhizobium)
The steps and any description are KEGG's general ones. This genome's genes are matched to them by orthology.
Class: Metabolism > Amino acid metabolism

## Ornithine biosynthesis, glutamate => ornithine (module M00028, complete in this genome)
1) L-Glutamate => N-Acetyl-L-glutamate. Acetyl-CoA + L-Glutamate <=> CoA + N-Acetyl-L-glutamate (R00259, EC 2.3.1.1). Catalysed by glutamate N-acetyltransferase / amino-acid N-acetyltransferase: argJ (AMJ98_CH03990).
2) N-Acetyl-L-glutamate => N-Acetyl-L-glutamate 5-phosphate. ATP + N-Acetyl-L-glutamate <=> ADP + N-Acetyl-L-glutamate 5-phosphate (R02649, EC 2.7.2.8). Catalysed by acetylglutamate kinase: argB (AMJ98_CH00446).
3) N-Acetyl-L-glutamate 5-phosphate => N-Acetyl-L-glutamate 5-semialdehyde. N-Acetyl-L-glutamate 5-semialdehyde + Orthophosphate + NADP+ <=> N-Acetyl-L-glutamate 5-phosphate + NADPH + H+ (R03443, EC 1.2.1.38). Catalysed by N-acetyl-gamma-glutamyl-phosphate reductase: argC (AMJ98_CH01597).
4) N-Acetyl-L-glutamate 5-semialdehyde => N-Acetylornithine. N-Acetylornithine + 2-Oxoglutarate <=> N-Acetyl-L-glutamate 5-semialdehyde + L-Glutamate (R02283, EC 2.6.1.11). Catalysed by acetylornithine/N-succinyldiaminopimelate aminotransferase: argD (AMJ98_CH00529).
5) N-Acetylornithine => L-Ornithine. N-Acetylornithine + H2O <=> Acetate + L-Ornithine (R00669, EC 3.5.1.16). Catalysed by acetylornithine deacetylase: argE (AMJ98_PE00434). Alternatively: N-Acetylornithine + L-Glutamate <=> L-Ornithine + N-Acetyl-L-glutamate (R02282, EC 2.3.1.35). Catalysed by glutamate N-acetyltransferase / amino-acid N-acetyltransferase: argJ.

## Arginine biosynthesis, ornithine => arginine (module M00844, complete in this genome)
1) Carbamoyl phosphate + L-Ornithine => L-Citrulline. Carbamoyl phosphate + L-Ornithine <=> Orthophosphate + L-Citrulline (R01398, EC 2.1.3.3). Catalysed by ornithine carbamoyltransferase: argF (AMJ98_CH00530), AMJ98_CH02073.
2) L-Citrulline + L-Aspartate => N-(L-Arginino)succinate. ATP + L-Citrulline + L-Aspartate <=> AMP + Diphosphate + N-(L-Arginino)succinate (R01954, EC 6.3.4.5). Catalysed by argininosuccinate synthase: argG-1 (AMJ98_CH02744), argG-2 (AMJ98_CH04150).
3) N-(L-Arginino)succinate => L-Arginine + Fumarate. N-(L-Arginino)succinate <=> Fumarate + L-Arginine (R01086, EC 4.3.2.1). Catalysed by argininosuccinate lyase: argH (AMJ98_CH04019).

## Ornithine-ammonia cycle (module M00978, partly present)
1) Ammonia => L-Glutamine. ATP + L-Glutamate + Ammonia <=> ADP + Orthophosphate + L-Glutamine (R00253, EC 6.3.1.2). Catalysed by glutamine synthetase: AMJ98_CH00745, AMJ98_CH01353, glnA (AMJ98_CH02154), AMJ98_CH03055, glnII (AMJ98_CH03260), glnT (AMJ98_PD00425).
2) L-Glutamine => Carbamoyl phosphate. 2 ATP + L-Glutamine + HCO3- + H2O <=> 2 ADP + Orthophosphate + L-Glutamate + Carbamoyl phosphate (R00575, EC 6.3.5.5). Catalysed by carbamoyl-phosphate synthase large subunit: carB (AMJ98_CH03127); carbamoyl-phosphate synthase small subunit: carA (AMJ98_CH03119).
3) Carbamoyl phosphate => L-Citrulline. Reaction R01398 (argF, AMJ98_CH02073), as in step 1 of module M00844.
4) L-Citrulline => N-(L-Arginino)succinate. Reaction R01954 (argG-1, argG-2), as in step 2 of module M00844.
5) N-(L-Arginino)succinate => L-Arginine. Reaction R01086 (argH), as in step 3 of module M00844.
6) L-Arginine => CO2 + Ammonia. Reaction R13308. No gene is listed for this step.

## Further reactions
- N-Acetyl-L-citrulline => L-Citrulline. N-Acetyl-L-citrulline + H2O <=> Acetate + L-Citrulline (R09107, EC 3.5.1.16). Catalysed by acetylornithine deacetylase: argE.
- L-Arginine => L-Ornithine + Urea. L-Arginine + H2O <=> L-Ornithine + Urea (R00551, EC 3.5.3.1). Catalysed by arginase: arcB (AMJ98_CH04077).
- L-Glutamate <=> Ammonia. L-Glutamate + NAD+ + H2O <=> 2-Oxoglutarate + Ammonia + NADH + H+ (R00243, EC 1.4.1.2). Catalysed by glutamate dehydrogenase: gdhB (AMJ98_CH04339).
- L-Glutamine => Ammonia. L-Glutamine + H2O <=> L-Glutamate + Ammonia (R00256, EC 3.5.1.2, 6.3.5.5). Catalysed by glutaminase: glsA (AMJ98_CH02366); carbamoyl-phosphate synthase large subunit: carB; carbamoyl-phosphate synthase small subunit: carA; phosphoribosylformylglycinamidine synthase subunit PurQ / glutaminase: purQ (AMJ98_CH02336).
- Urea => Ammonia + HCO3-. Urea + 2 H2O <=> HCO3- + 2 Ammonia (R13420, EC 3.5.1.5). Catalysed by urease subunit alpha: ureC (AMJ98_CH03498); urease subunit beta: ureB (AMJ98_CH03501); urease subunit gamma: ureA (AMJ98_CH03503).
- 2-Oxoglutarate => L-Glutamate. L-Aspartate + 2-Oxoglutarate <=> Oxaloacetate + L-Glutamate (R00355, EC 2.6.1.1). Catalysed by aspartate aminotransferase: AMJ98_CH02031.

## Other genes on the map
- aatA-1 (AMJ98_CH03153): aspartate aminotransferase
- aatA-2 (AMJ98_PB00254): aspartate aminotransferase

## Modules complete in this genome
- Ornithine biosynthesis, glutamate => ornithine (M00028)
- Arginine biosynthesis, ornithine => arginine (M00844)
